Aliivibrio_sp_A10_bc56_testmultiplegenomes (TheMEMOLab/SalmonMicrobialGenomeAtlas_SMGA): Pyrimidine catabolism
Organism: an organism or community that the file does not name
13 reactions and 12 genes.

- 2-Deoxy-5-hydroxymethylcytidine-5-diphosphate + ATP ⇌ 2-Deoxy-5-hydroxymethylcytidine-5-triphosphate + ADP in the cytosol. ATP:2-deoxy-5-hydroxymethylcytidine-5-diphosphate phosphotransferase, encoded by Aliivibrio_sp._A10_bc56__testmultiplegenomes.RAST.CDS.1685.
- cytosine + H2O + H+ → Ammonium + uracil in the cytosol. Cytosine Deaminase (EC 3.5.4.1), encoded by Aliivibrio_sp._A10_bc56__testmultiplegenomes.RAST.CDS.1595.
- phosphate + Uridine ⇌ alpha-D-Ribose 1-phosphate + uracil in the cytosol. Pyrimidine-Nucleoside Phosphorylase (Uracil) (EC 2.4.2.2, 2.4.2.3), encoded by Aliivibrio_sp._A10_bc56__testmultiplegenomes.RAST.CDS.2701.
- dCMP + H2O + H+ → dUMP + Ammonium in the cytosol. dCMP deaminase irreversible, encoded by Aliivibrio_sp._A10_bc56__testmultiplegenomes.RAST.CDS.2875.
- dUMP + H2O → Deoxyuridine + phosphate in the cytosol. 5-Nucleotidase (dUMP) (EC 3.1.3.5, 3.1.3.89), encoded by Aliivibrio_sp._A10_bc56__testmultiplegenomes.RAST.CDS.541 or Aliivibrio_sp._A10_bc56__testmultiplegenomes.RAST.CDS.541 or (Aliivibrio_sp._A10_bc56__testmultiplegenomes.RAST.CDS.3089 or Aliivibrio_sp._A10_bc56__testmultiplegenomes.RAST.CDS.1858 or Aliivibrio_sp._A10_bc56__testmultiplegenomes.RAST.CDS.2588 or Aliivibrio_sp._A10_bc56__testmultiplegenomes.RAST.CDS.2680) or (Aliivibrio_sp._A10_bc56__testmultiplegenomes.RAST.CDS.1123 or Aliivibrio_sp._A10_bc56__testmultiplegenomes.RAST.CDS.541).
- 5-Methylcytosine + H2O + H+ → Ammonium + Thymine in the cytosol. 5-Methylcytosine aminohydrolase, encoded by Aliivibrio_sp._A10_bc56__testmultiplegenomes.RAST.CDS.1595.
- phosphate + Thymidine ⇌ 2-Deoxy-D-ribose 1-phosphate + Thymine in the cytosol. Thymidine Phosphorylase (EC 2.4.2.2, 2.4.2.4), encoded by Aliivibrio_sp._A10_bc56__testmultiplegenomes.RAST.CDS.1568.
- H2O + UMP → phosphate + Uridine in the cytosol. 5-Nucleotidase (UMP) (EC 3.1.3.5), encoded by (Aliivibrio_sp._A10_bc56__testmultiplegenomes.RAST.CDS.1123 or Aliivibrio_sp._A10_bc56__testmultiplegenomes.RAST.CDS.541) or (Aliivibrio_sp._A10_bc56__testmultiplegenomes.RAST.CDS.1858 or Aliivibrio_sp._A10_bc56__testmultiplegenomes.RAST.CDS.2680 or Aliivibrio_sp._A10_bc56__testmultiplegenomes.RAST.CDS.2588 or Aliivibrio_sp._A10_bc56__testmultiplegenomes.RAST.CDS.3089) or Aliivibrio_sp._A10_bc56__testmultiplegenomes.RAST.CDS.541.
- dCMP + H2O → Deoxycytidine + phosphate in the cytosol. 5-Nucleotidase (dCMP) (EC 3.1.3.5, 3.1.3.89), encoded by Aliivibrio_sp._A10_bc56__testmultiplegenomes.RAST.CDS.541 or (Aliivibrio_sp._A10_bc56__testmultiplegenomes.RAST.CDS.3089 or Aliivibrio_sp._A10_bc56__testmultiplegenomes.RAST.CDS.1858 or Aliivibrio_sp._A10_bc56__testmultiplegenomes.RAST.CDS.2588 or Aliivibrio_sp._A10_bc56__testmultiplegenomes.RAST.CDS.2680) or (Aliivibrio_sp._A10_bc56__testmultiplegenomes.RAST.CDS.541 or Aliivibrio_sp._A10_bc56__testmultiplegenomes.RAST.CDS.1123).
- Deoxycytidine + H2O + H+ → Deoxyuridine + Ammonium in the cytosol. Deoxycytidine Deaminase (EC 3.5.4.5), encoded by Aliivibrio_sp._A10_bc56__testmultiplegenomes.RAST.CDS.2646.
- CMP + H2O → Cytidine + phosphate in the cytosol. 5-Nucleotidase (CMP) (EC 3.1.3.5, 3.1.3.91), encoded by (Aliivibrio_sp._A10_bc56__testmultiplegenomes.RAST.CDS.1123 or Aliivibrio_sp._A10_bc56__testmultiplegenomes.RAST.CDS.541) or (Aliivibrio_sp._A10_bc56__testmultiplegenomes.RAST.CDS.3089 or Aliivibrio_sp._A10_bc56__testmultiplegenomes.RAST.CDS.2680 or Aliivibrio_sp._A10_bc56__testmultiplegenomes.RAST.CDS.2588 or Aliivibrio_sp._A10_bc56__testmultiplegenomes.RAST.CDS.1858) or Aliivibrio_sp._A10_bc56__testmultiplegenomes.RAST.CDS.541.
- Cytidine + H2O + H+ → Ammonium + Uridine in the cytosol. Cytidine Deaminase (EC 3.5.4.5), encoded by Aliivibrio_sp._A10_bc56__testmultiplegenomes.RAST.CDS.2646.
- dTMP + H2O → phosphate + Thymidine in the cytosol. 5-Nucleotidase (dTMP) (EC 3.1.3.35, 3.1.3.5, 3.1.3.89), encoded by (Aliivibrio_sp._A10_bc56__testmultiplegenomes.RAST.CDS.1123 or Aliivibrio_sp._A10_bc56__testmultiplegenomes.RAST.CDS.541) or (Aliivibrio_sp._A10_bc56__testmultiplegenomes.RAST.CDS.3089 or Aliivibrio_sp._A10_bc56__testmultiplegenomes.RAST.CDS.1858 or Aliivibrio_sp._A10_bc56__testmultiplegenomes.RAST.CDS.2680 or Aliivibrio_sp._A10_bc56__testmultiplegenomes.RAST.CDS.2588) or Aliivibrio_sp._A10_bc56__testmultiplegenomes.RAST.CDS.541.